SRR9220693.asm1 (Gibbons-Lab/2021_microbiome_course_data): Transport, extracellular
Organism: an organism or community that the file does not name
48 reactions and 28 genes.
The model file names no subsystems; reactions are grouped by the subsystem or pathway that their identifiers have in BiGG, VMH, KEGG or MetaCyc, so a group may be only a fragment of its pathway.

1. Assumed Passive Diffusion into Extracellular Space
   (R)-Propane-1,2-diol [cytosol] <=> (R)-Propane-1,2-diol [extracellular space]

2. L arabinitol transport via passive diffusion
   L Arabinitol [extracellular space] <=> L Arabinitol [cytosol]

3. 4 aminobutyrate reversible transport in via proton symport
   4-Aminobutanoate [extracellular space] + H+ [extracellular space] => 4-Aminobutanoate [cytosol] + H+ [cytosol]
   Genes: k141_11_16

4. Acetaldehyde reversible transport
   Acetaldehyde [extracellular space] <=> Acetaldehyde [cytosol]
   Genes: none (spontaneous)

5. N-acetyl-D-mannosamine transport via PTS
   N-Acetyl-D-mannosamine [extracellular space] + Phosphoenolpyruvate [cytosol] => N-Acetyl-D-mannosamine 6-phosphate [cytosol] + Pyruvate [cytosol]
   Genes: k141_25_278

6. N-acetylneuraminate proton symport
   N-Acetylneuraminate [extracellular space] + H+ [extracellular space] => N-Acetylneuraminate [cytosol] + H+ [cytosol]
   Genes: k141_2_8

7. 2 oxoglutarate reversible transport via symport
   2-Oxoglutarate [extracellular space] + H+ [extracellular space] => 2-Oxoglutarate [cytosol] + H+ [cytosol]
   Genes: k141_22_121 or k141_25_123

8. L alanine reversible transport via proton symport
   L-Alanine [extracellular space] + H+ [extracellular space] => L-Alanine [cytosol] + H+ [cytosol]
   Genes: k141_25_375

9. Alanine-Sodium symporter
   L-Alanine [extracellular space] + Sodium [extracellular space] => L-Alanine [cytosol] + Sodium [cytosol]
   Genes: k141_22_22 or k141_25_375

10. L arganine reversible transport via proton symport
   L-Arginine [extracellular space] + H+ [extracellular space] => L-Arginine [cytosol] + H+ [cytosol]
   Genes: k141_11_16 or k141_22_22

11. ARGtiDF
   L-Arginine [extracellular space] <=> L-Arginine [cytosol]
   Genes: k141_22_22 or k141_25_148

12. Benzoate transport (diffusion)
   Benzoate [extracellular space] <=> Benzoate [cytosol]
   Genes: none (spontaneous)

13. CO2 transporter via diffusion
   CO2 [extracellular space] <=> CO2 [cytosol]
   Genes: none (spontaneous)

14. Deoxyribose transport via ABC system
   ATP [cytosol] + Deoxyribose [extracellular space] + H2O [cytosol] => ADP [cytosol] + Deoxyribose [cytosol] + H+ [cytosol] + Phosphate [cytosol]
   Genes: k141_22_138 and k141_22_139 and k141_22_141

15. Iron  II  transport
   Fe2+ [extracellular space] => Fe2+ [cytosol]
   Genes: k141_22_170 or k141_22_368

16. Fructose transport via PEP:Pyr PTS (f6p generating)
   D-Fructose [extracellular space] + Phosphoenolpyruvate [cytosol] => D-Fructose 6-phosphate [cytosol] + Pyruvate [cytosol]
   Genes: k141_25_282

17. Glycoaldehydye reversible transport
   Glycolaldehyde [extracellular space] <=> Glycolaldehyde [cytosol]

18. Glyceraldehyde facilitated diffusion
   D-Glyceraldehyde [extracellular space] <=> D-Glyceraldehyde [cytosol]
   Genes: k141_11_68

19. Glycolate transport via diffusion
   Glycolate [extracellular space] <=> Glycolate [cytosol]

20. Glycerol transport via channel
   Glycerol [cytosol] <=> Glycerol [extracellular space]
   Genes: k141_11_68

21. Glycine reversible transport via proton symport
   Glycine [extracellular space] + H+ [extracellular space] => Glycine [cytosol] + H+ [cytosol]
   Genes: k141_25_375 or k141_25_383

22. Guanine reversible transport via proton symport
   Guanine [extracellular space] + H+ [extracellular space] => Guanine [cytosol] + H+ [cytosol]
   Genes: k141_25_162

23. H2O transport via diffusion
   H2O [extracellular space] <=> H2O [cytosol]
   Genes: k141_11_68 (can also be spontaneous)

24. Hypoxanthine reversible transport via proton symport
   H+ [extracellular space] + Hypoxanthine [extracellular space] => H+ [cytosol] + Hypoxanthine [cytosol]
   Genes: k141_25_162

25. Potassium reversible transport  via proton symport
   H+ [extracellular space] + Potassium [extracellular space] => H+ [cytosol] + Potassium [cytosol]
   Genes: k141_22_501 or k141_22_502

26. L lysine reversible transport via proton symport
   H+ [extracellular space] + L-Lysine [extracellular space] => H+ [cytosol] + L-Lysine [cytosol]
   Genes: k141_11_16

27. LYStiDF
   L-Lysine [extracellular space] <=> L-Lysine [cytosol]
   Genes: k141_11_16 or k141_22_22 or k141_25_148

28. Maltotetraose transport via ABC system, EC 3.6.3
   ATP [cytosol] + H2O [cytosol] + Maltotetraose [extracellular space] => ADP [cytosol] + H+ [cytosol] + Maltotetraose [cytosol] + Phosphate [cytosol]
   Genes: k141_23_20 and k141_23_21

29. Maltose transport in via proton symport
   H+ [extracellular space] + Maltose [extracellular space] => H+ [cytosol] + Maltose [cytosol]
   Genes: k141_2_8

30. D mannose transport in via proton symport
   H+ [extracellular space] + D-Mannose [extracellular space] => H+ [cytosol] + D-Mannose [cytosol]
   Genes: k141_2_8

31. Nicotinic acid transport
   Nicotinate [extracellular space] <=> Nicotinate [cytosol]

32. Sodium proton antiporter  HNA is 11
   H+ [extracellular space] + Sodium [cytosol] => H+ [cytosol] + Sodium [extracellular space]
   Genes: k141_16_12 or k141_22_147 or k141_25_381

33. Nicotinamide acid uptake
   Nicotinamide [extracellular space] <=> Nicotinamide [cytosol]

34. Ammonia reversible transport
   Ammonium [extracellular space] <=> Ammonium [cytosol]
   Genes: k141_25_346

35. NMN permease
   NMN [extracellular space] => NMN [cytosol]

36. Octadecenoate  n C181  transport in via uniport
   Octadecenoate (n-C18:1) [extracellular space] <=> Octadecenoate (n-C18:1) [cytosol]

37. Heme transport
   Protoheme [extracellular space] <=> Protoheme [cytosol]

38. L proline reversible transport via proton symport
   H+ [extracellular space] + L-Proline [extracellular space] => H+ [cytosol] + L-Proline [cytosol]
   Genes: k141_22_121 or k141_25_383 or k141_25_438

39. Na+/Proline-L symporter
   Sodium [extracellular space] + L-Proline [extracellular space] => Sodium [cytosol] + L-Proline [cytosol]
   Genes: k141_25_438

40. Pyruvate transport in via proton symport
   H+ [extracellular space] + Pyruvate [extracellular space] => H+ [cytosol] + Pyruvate [cytosol]
   Genes: k141_17_45

41. Spermidine transport in via proton antiport
   H+ [extracellular space] + Spermidine [cytosol] => H+ [cytosol] + Spermidine [extracellular space]

42. Sucrose transport in via proton symport
   H+ [extracellular space] + Sucrose [extracellular space] => H+ [cytosol] + Sucrose [cytosol]
   Genes: k141_2_8

43. Uracil transport via facilated diffusion
   Uracil [extracellular space] <=> Uracil [cytosol]
   Genes: k141_22_180

44. Urea transport via facilitate diffusion
   Urea [extracellular space] <=> Urea [cytosol]
   Genes: k141_11_68

45. D xylose reversible transport
   D-Xylose [extracellular space] <=> D-Xylose [cytosol]

46. Ornithine transport via diffusion
   Ornithine [extracellular space] <=> Ornithine [cytosol]
   Genes: k141_22_22 or k141_25_148

47. Putrescine/ornithine antiporter
   Ornithine [cytosol] + Putrescine [extracellular space] <=> Ornithine [extracellular space] + Putrescine [cytosol]

48. Orntithine reversible transport in via proton symport
   H+ [extracellular space] + Ornithine [extracellular space] => H+ [cytosol] + Ornithine [cytosol]
   Genes: k141_11_16

Genes: k141_11_16, k141_25_278, k141_2_8, k141_22_121, k141_25_123, k141_25_375, k141_22_22, k141_25_148, k141_22_138, k141_22_139, k141_22_141, k141_22_170, k141_22_368, k141_25_282, k141_11_68, k141_25_383, k141_25_162, k141_22_501, k141_22_502, k141_23_20, k141_23_21, k141_16_12, k141_22_147, k141_25_381, k141_25_346, k141_25_438, k141_17_45, k141_22_180